. (ModelSEED/MicrobiomeNotebooks): Pentose phosphate pathway
Organism: Blautia wexlerae DSM 19850
8 reactions and 11 genes.
The model file names no subsystems; reactions are grouped by the subsystem or pathway that their identifiers have in BiGG, VMH, KEGG or MetaCyc, so a group may be only a fragment of its pathway.

reaction | equation | compartment | EC | gene rule | PMID
6-Phospho-D-glucono-1,5-lactone lactonohydrolase | H2O + 6-phospho-D-glucono-1-5-lactone → H+ + 6-Phospho-D-gluconate | cytosol | 3.1.1.31 | NMGHJI_07400 | -
sedoheptulose-7-phosphate:D-glyceraldehyde-3-phosphate glyceronetransferase | Glyceraldehyde3-phosphate + Sedoheptulose7-phosphate ⇌ D-fructose-6-phosphate + D-Erythrose4-phosphate | cytosol | 2.2.1.2 | NMGHJI_01670 | -
2-Deoxy-D-ribose 1-phosphate 1,5-phosphomutase | deoxyribose-1-phosphate ⇌ deoxyribose-5-phosphate | cytosol | 5.4.2.7 | NMGHJI_21585 | -
Sedoheptulose-7-phosphate:D-glyceraldehyde-3-phosphate glycolaldehyde transferase | Glyceraldehyde3-phosphate + Sedoheptulose7-phosphate ⇌ ribose-5-phosphate + D-Xylulose5-phosphate | cytosol | 2.2.1.1 | NMGHJI_01165 or NMGHJI_01675 or NMGHJI_01680 or NMGHJI_01170 or NMGHJI_01680 or NMGHJI_01165 or NMGHJI_01675 | -
D-ribose-5-phosphate aldose-ketose-isomerase | ribose-5-phosphate ⇌ D-Ribulose5-phosphate | cytosol | 5.3.1.6 | NMGHJI_04520 | -
D-Ribulose-5-phosphate 3-epimerase | D-Ribulose5-phosphate ⇌ D-Xylulose5-phosphate | cytosol | 5.1.3.1 | NMGHJI_16960 | -
ATP:D-ribose-5-phosphate diphosphotransferase | ATP + ribose-5-phosphate ⇌ AMP + H+ + PRPP | cytosol | 2.7.6.1 | NMGHJI_01570 or NMGHJI_13515 | -
D-Ribose 1,5-phosphomutase | Ribose 1-phosphate ⇌ ribose-5-phosphate | cytosol | 5.4.2.2, 5.4.2.7 | NMGHJI_21585 | -

Genes: NMGHJI_04520, NMGHJI_16960, NMGHJI_07400, NMGHJI_01670, NMGHJI_21585, NMGHJI_01570, NMGHJI_13515, NMGHJI_01165, NMGHJI_01675, NMGHJI_01680, NMGHJI_01170